Transport, Lysosomal in Homo sapiens
Subsystem of tissueModel_scramble (opencobra/cobratoolbox), a genome-scale metabolic model of Homo sapiens. It holds 22 reactions and 23 genes.

- 10-formyltetrahydrofolate-[Glu](5) [cytosol] -> 10-formyltetrahydrofolate-[Glu](5) [lysosome]. 5-glutamyl-10FTHF transport, lysosomal, no gene assigned.
- 10-formyltetrahydrofolate-[Glu](6) [cytosol] -> 10-formyltetrahydrofolate-[Glu](6) [lysosome]. 6-glutamyl-10FTHF transport, lysosomal, no gene assigned.
- 10-formyltetrahydrofolate-[Glu](7) [cytosol] -> 10-formyltetrahydrofolate-[Glu](7) [lysosome]. 7-glutamyl-10FTHF transport, lysosomal, no gene assigned.
- 10-Formyltetrahydrofolate [lysosome] -> 10-Formyltetrahydrofolate [cytosol]. 10-Formyltetrahydrofolate lysosomal transport via diffusion, no gene assigned.
- Pentaglutamyl folate (DHF) [cytosol] -> Pentaglutamyl folate (DHF) [lysosome]. 5-glutamyl-DHF transport, lysosomal, no gene assigned.
- Pentaglutamyl folate (THF) [cytosol] -> Pentaglutamyl folate (THF) [lysosome]. 5-glutamyl-THF transport, lysosomal, no gene assigned.
- Haxglutamyl folate (DHF) [cytosol] -> Haxglutamyl folate (DHF) [lysosome]. 6-glutamyl-DHF transport, lysosomal, no gene assigned.
- Hexaglutamyl folate (THF) [cytosol] -> Hexaglutamyl folate (THF) [lysosome]. 6-glutamyl-THF transport, lysosomal, no gene assigned.
- Heptaglutamyl folate (DHF) [cytosol] -> Heptaglutamyl folate (DHF) [lysosome]. 7-glutamyl-DHF transport, lysosomal, no gene assigned.
- Heptaglutamyl folate (THF) [cytosol] -> Heptaglutamyl folate (THF) [lysosome]. 7-glutamyl-THF transport, lysosomal, no gene assigned.
- N-Acetyl-D-glucosamine [lysosome] -> N-Acetyl-D-glucosamine [cytosol]. N-acetyl-glucosamine lysosomal efflux, no gene assigned.
- ATP C10H12N5O13P3 [cytosol] + H2O [cytosol] + 3 H+ [cytosol] -> ADP C10H12N5O10P2 [cytosol] + 4 H+ [lysosome] + Phosphate [cytosol]. V-type ATPase, H+ transporting, lysosomal (EC 3.6.3.14), encoded by (ATP6V0A4 and ATP6V0B and ATP6V0C and ATP6V0E1 and ATP6V0D2 or ATP6V0A4 and ATP6V0B and ATP6V0C and ATP6V0E1 and ATP6V0D1 or ATP6V0B and ATP6V0C and ATP6V0E1 and ATP6V0A1 and ATP6V0D2 or ATP6V0B and ATP6V0C and ATP6V0E1 and ATP6V0A1 and ATP6V0D1 or ATP6V0B and ATP6V0C and ATP6V0E1 and ATP6V0A4 and ATP6V0D2 or ATP6V0B and ATP6V0C and ATP6V0E1 and TCIRG1 and ATP6V0D1 or ATP6V0B and ATP6V0C and ATP6V0E1 and ATP6V0D2 and ATP6V0A4 or ATP6V0B and ATP6V0C and ATP6V0E1 and ATP6V0D1 and ATP6V0A2 or ATP6V0B and ATP6V0C and ATP6V0E1 and TCIRG1 and ATP6V0D2 or ATP6V0B and ATP6V0C and ATP6V0E1 and ATP6V0A4 and ATP6V0D1 or ATP6V0B and ATP6V0C and ATP6V0E1 and ATP6V0D2 and ATP6V0A2 or ATP6V0B and ATP6V0C and ATP6V0E1 and ATP6V0D1 and ATP6V0A4 or ATP6V0B and ATP6V0C and ATP6V0E1 and TCIRG1 and ATP6V0D2 or ATP6V0B and ATP6V0C and ATP6V0E1 and TCIRG1 and ATP6V0D1) and (ATP6V1D and ATP6V1F and ATP6V1C2 and ATP6V1G1 and ATP6V1E1 and ATP6V1A and ATP6V1H and ATP6V1B2 or ATP6V1D and ATP6V1F and ATP6V1G3 and ATP6V1C2 and ATP6V1B1 and ATP6V1E2 and ATP6V1H and ATP6V1A or ATP6V1D and ATP6V1H and ATP6V1F and ATP6V1G2 and ATP6V1E2 and ATP6V1A and ATP6V1B2 and ATP6V1C1 or ATP6V1D and ATP6V1F and ATP6V1C2 and ATP6V1G2 and ATP6V1E2 and ATP6V1A and ATP6V1H and ATP6V1B2 or ATP6V1D and ATP6V1F and ATP6V1G2 and ATP6V1H and ATP6V1E1 and ATP6V1C1 and ATP6V1A and ATP6V1B2 or ATP6V1D and ATP6V1H and ATP6V1F and ATP6V1G2 and ATP6V1E1 and ATP6V1A and ATP6V1B2 and ATP6V1C1 or ATP6V1D and ATP6V1H and ATP6V1F and ATP6V1G3 and ATP6V1B1 and ATP6V1E1 and ATP6V1A and ATP6V1C1 or ATP6V1D and ATP6V1F and ATP6V1C2 and ATP6V1E2 and ATP6V1G3 and ATP6V1H and ATP6V1A and ATP6V1B2 or ATP6V1D and ATP6V1F and ATP6V1G3 and ATP6V1B1 and ATP6V1E1 and ATP6V1A and ATP6V1H and ATP6V1C1 or ATP6V1D and ATP6V1F and ATP6V1C2 and ATP6V1G2 and ATP6V1B1 and ATP6V1H and ATP6V1E1 and ATP6V1A or ATP6V1D and ATP6V1F and ATP6V1G2 and ATP6V1E2 and ATP6V1C1 and ATP6V1A and ATP6V1H and ATP6V1B2 or ATP6V1D and ATP6V1H and ATP6V1F and ATP6V1E2 and ATP6V1G1 and ATP6V1A and ATP6V1B2 and ATP6V1C1 or ATP6V1D and ATP6V1H and ATP6V1F and ATP6V1G2 and ATP6V1C2 and ATP6V1B1 and ATP6V1E2 and ATP6V1A or ATP6V1D and ATP6V1F and ATP6V1G2 and ATP6V1B1 and ATP6V1E1 and ATP6V1C1 and ATP6V1A and ATP6V1H or ATP6V1D and ATP6V1F and ATP6V1E2 and ATP6V1G3 and ATP6V1H and ATP6V1A and ATP6V1B2 and ATP6V1C1 or ATP6V1D and ATP6V1H and ATP6V1F and ATP6V1G2 and ATP6V1E2 and ATP6V1C1 and ATP6V1A and ATP6V1B2 or ATP6V1D and ATP6V1F and ATP6V1B1 and ATP6V1G3 and ATP6V1H and ATP6V1E1 and ATP6V1A and ATP6V1C1 or ATP6V1D and ATP6V1H and ATP6V1F and ATP6V1G2 and ATP6V1B1 and ATP6V1E1 and ATP6V1C1 and ATP6V1A or ATP6V1D and ATP6V1F and ATP6V1G3 and ATP6V1E1 and ATP6V1A and ATP6V1H and ATP6V1B2 and ATP6V1C1 or ATP6V1D and ATP6V1H and ATP6V1F and ATP6V1G2 and ATP6V1B1 and ATP6V1E2 and ATP6V1C1 and ATP6V1A or ATP6V1D and ATP6V1F and ATP6V1G2 and ATP6V1E2 and ATP6V1H and ATP6V1A and ATP6V1B2 and ATP6V1C1 or ATP6V1D and ATP6V1H and ATP6V1F and ATP6V1B1 and ATP6V1E2 and ATP6V1G1 and ATP6V1A and ATP6V1C1 or ATP6V1D and ATP6V1H and ATP6V1F and ATP6V1G2 and ATP6V1B1 and ATP6V1E2 and ATP6V1C1 and ATP6V1A or ATP6V1D and ATP6V1F and ATP6V1G3 and ATP6V1C2 and ATP6V1B1 and ATP6V1E2 and ATP6V1A and ATP6V1H or ATP6V1D and ATP6V1F and ATP6V1C2 and ATP6V1B1 and ATP6V1E2 and ATP6V1G3 and ATP6V1H and ATP6V1A or ATP6V1D and ATP6V1F and ATP6V1G2 and ATP6V1B1 and ATP6V1H and ATP6V1E1 and ATP6V1A and ATP6V1C1 or ATP6V1D and ATP6V1H and ATP6V1F and ATP6V1G3 and ATP6V1E1 and ATP6V1C1 and ATP6V1A and ATP6V1B2 or ATP6V1D and ATP6V1H and ATP6V1F and ATP6V1G3 and ATP6V1E2 and ATP6V1A and ATP6V1B2 and ATP6V1C1 or ATP6V1D and ATP6V1F and ATP6V1G3 and ATP6V1E1 and ATP6V1A and ATP6V1H and ATP6V1B2 and ATP6V1C1 or ATP6V1D and ATP6V1H and ATP6V1F and ATP6V1B1 and ATP6V1E2 and ATP6V1G3 and ATP6V1C1 and ATP6V1A or ATP6V1D and ATP6V1F and ATP6V1E2 and ATP6V1G3 and ATP6V1H and ATP6V1C1 and ATP6V1A and ATP6V1B2 or ATP6V1D and ATP6V1F and ATP6V1C2 and ATP6V1G2 and ATP6V1B1 and ATP6V1E2 and ATP6V1H and ATP6V1A or ATP6V1D and ATP6V1H and ATP6V1F and ATP6V1G3 and ATP6V1C2 and ATP6V1E1 and ATP6V1A and ATP6V1B2 or ATP6V1D and ATP6V1H and ATP6V1F and ATP6V1C2 and ATP6V1E2 and ATP6V1G1 and ATP6V1A and ATP6V1B2 or ATP6V1D and ATP6V1F and ATP6V1G2 and ATP6V1E2 and ATP6V1C1 and ATP6V1A and ATP6V1H and ATP6V1B2 or ATP6V1D and ATP6V1F and ATP6V1G3 and ATP6V1B1 and ATP6V1E2 and ATP6V1H and ATP6V1C1 and ATP6V1A or ATP6V1D and ATP6V1H and ATP6V1F and ATP6V1G2 and ATP6V1B1 and ATP6V1E1 and ATP6V1A and ATP6V1C1 or ATP6V1D and ATP6V1F and ATP6V1G3 and ATP6V1C2 and ATP6V1H and ATP6V1E1 and ATP6V1A and ATP6V1B2 or ATP6V1D and ATP6V1H and ATP6V1F and ATP6V1G3 and ATP6V1E1 and ATP6V1C1 and ATP6V1A and ATP6V1B2 or ATP6V1D and ATP6V1H and ATP6V1F and ATP6V1G2 and ATP6V1E2 and ATP6V1C1 and ATP6V1A and ATP6V1B2 or ATP6V1D and ATP6V1F and ATP6V1G2 and ATP6V1H and ATP6V1E1 and ATP6V1A and ATP6V1B2 and ATP6V1C1 or ATP6V1D and ATP6V1F and ATP6V1G2 and ATP6V1E1 and ATP6V1C1 and ATP6V1A and ATP6V1H and ATP6V1B2 or ATP6V1D and ATP6V1F and ATP6V1G2 and ATP6V1E2 and ATP6V1H and ATP6V1A and ATP6V1B2 and ATP6V1C1 or ATP6V1D and ATP6V1F and ATP6V1G3 and ATP6V1E1 and ATP6V1C1 and ATP6V1A and ATP6V1H and ATP6V1B2 or ATP6V1D and ATP6V1F and ATP6V1G3 and ATP6V1E2 and ATP6V1H and ATP6V1C1 and ATP6V1A and ATP6V1B2 or ATP6V1D and ATP6V1F and ATP6V1G1 and ATP6V1E1 and ATP6V1C1 and ATP6V1A and ATP6V1H and ATP6V1B2 or ATP6V1D and ATP6V1F and ATP6V1G2 and ATP6V1B1 and ATP6V1H and ATP6V1E1 and ATP6V1C1 and ATP6V1A or ATP6V1D and ATP6V1F and ATP6V1C2 and ATP6V1G3 and ATP6V1E1 and ATP6V1A and ATP6V1H and ATP6V1B2 or ATP6V1D and ATP6V1H and ATP6V1F and ATP6V1C2 and ATP6V1G1 and ATP6V1E1 and ATP6V1A and ATP6V1B2 or ATP6V1D and ATP6V1F and ATP6V1G3 and ATP6V1B1 and ATP6V1E2 and ATP6V1H and ATP6V1A and ATP6V1C1 or ATP6V1D and ATP6V1F and ATP6V1G3 and ATP6V1B1 and ATP6V1H and ATP6V1E1 and ATP6V1A and ATP6V1C1 or ATP6V1D and ATP6V1F and ATP6V1G3 and ATP6V1H and ATP6V1E1 and ATP6V1A and ATP6V1B2 and ATP6V1C1 or ATP6V1D and ATP6V1F and ATP6V1E2 and ATP6V1G1 and ATP6V1A and ATP6V1H and ATP6V1B2 and ATP6V1C1 or ATP6V1D and ATP6V1F and ATP6V1G2 and ATP6V1B1 and ATP6V1E2 and ATP6V1H and ATP6V1C1 and ATP6V1A or ATP6V1D and ATP6V1F and ATP6V1G3 and ATP6V1B1 and ATP6V1H and ATP6V1E1 and ATP6V1C1 and ATP6V1A or ATP6V1D and ATP6V1H and ATP6V1F and ATP6V1C2 and ATP6V1G2 and ATP6V1E1 and ATP6V1A and ATP6V1B2 or ATP6V1D and ATP6V1F and ATP6V1G2 and ATP6V1B1 and ATP6V1H and ATP6V1E1 and ATP6V1A and ATP6V1C1 or ATP6V1D and ATP6V1F and ATP6V1C2 and ATP6V1E2 and ATP6V1G1 and ATP6V1A and ATP6V1H and ATP6V1B2 or ATP6V1D and ATP6V1H and ATP6V1F and ATP6V1G1 and ATP6V1E1 and ATP6V1C1 and ATP6V1A and ATP6V1B2 or ATP6V1D and ATP6V1H and ATP6V1F and ATP6V1B1 and ATP6V1G3 and ATP6V1E1 and ATP6V1C1 and ATP6V1A or ATP6V1D and ATP6V1H and ATP6V1F and ATP6V1B1 and ATP6V1E2 and ATP6V1G1 and ATP6V1C1 and ATP6V1A or ATP6V1D and ATP6V1F and ATP6V1C2 and ATP6V1B1 and ATP6V1G3 and ATP6V1E1 and ATP6V1A and ATP6V1H or ATP6V1D and ATP6V1H and ATP6V1F and ATP6V1G2 and ATP6V1B1 and ATP6V1E2 and ATP6V1A and ATP6V1C1 or ATP6V1D and ATP6V1H and ATP6V1F and ATP6V1C2 and ATP6V1B1 and ATP6V1E2 and ATP6V1G1 and ATP6V1A or ATP6V1D and ATP6V1F and ATP6V1C2 and ATP6V1G3 and ATP6V1H and ATP6V1E1 and ATP6V1A and ATP6V1B2 or ATP6V1D and ATP6V1F and ATP6V1C2 and ATP6V1E2 and ATP6V1G3 and ATP6V1A and ATP6V1H and ATP6V1B2 or ATP6V1D and ATP6V1F and ATP6V1G2 and ATP6V1H and ATP6V1E1 and ATP6V1A and ATP6V1B2 and ATP6V1C1 or ATP6V1D and ATP6V1F and ATP6V1G2 and ATP6V1C2 and ATP6V1H and ATP6V1E1 and ATP6V1A and ATP6V1B2 or ATP6V1D and ATP6V1F and ATP6V1G3 and ATP6V1C2 and ATP6V1E2 and ATP6V1A and ATP6V1H and ATP6V1B2 or ATP6V1D and ATP6V1F and ATP6V1G3 and ATP6V1E1 and ATP6V1C1 and ATP6V1A and ATP6V1H and ATP6V1B2 or ATP6V1D and ATP6V1H and ATP6V1F and ATP6V1G3 and ATP6V1B1 and ATP6V1E2 and ATP6V1C1 and ATP6V1A or ATP6V1D and ATP6V1F and ATP6V1C2 and ATP6V1B1 and ATP6V1E2 and ATP6V1G1 and ATP6V1H and ATP6V1A or ATP6V1D and ATP6V1H and ATP6V1F and ATP6V1E2 and ATP6V1G3 and ATP6V1A and ATP6V1B2 and ATP6V1C1 or ATP6V1D and ATP6V1H and ATP6V1F and ATP6V1C2 and ATP6V1E2 and ATP6V1G3 and ATP6V1A and ATP6V1B2 or ATP6V1D and ATP6V1F and ATP6V1B1 and ATP6V1G1 and ATP6V1H and ATP6V1E1 and ATP6V1C1 and ATP6V1A or ATP6V1D and ATP6V1H and ATP6V1F and ATP6V1B1 and ATP6V1G1 and ATP6V1E1 and ATP6V1C1 and ATP6V1A or ATP6V1D and ATP6V1F and ATP6V1G2 and ATP6V1B1 and ATP6V1E2 and ATP6V1A and ATP6V1H and ATP6V1C1 or ATP6V1D and ATP6V1F and ATP6V1G3 and ATP6V1C2 and ATP6V1B1 and ATP6V1H and ATP6V1E1 and ATP6V1A or ATP6V1D and ATP6V1F and ATP6V1B1 and ATP6V1G1 and ATP6V1H and ATP6V1E1 and ATP6V1A and ATP6V1C1 or ATP6V1D and ATP6V1F and ATP6V1G1 and ATP6V1H and ATP6V1E1 and ATP6V1A and ATP6V1B2 and ATP6V1C1 or ATP6V1D and ATP6V1F and ATP6V1C2 and ATP6V1B1 and ATP6V1G1 and ATP6V1E1 and ATP6V1A and ATP6V1H or ATP6V1D and ATP6V1H and ATP6V1F and ATP6V1G2 and ATP6V1C2 and ATP6V1E2 and ATP6V1A and ATP6V1B2 or ATP6V1D and ATP6V1F and ATP6V1C2 and ATP6V1G2 and ATP6V1B1 and ATP6V1E1 and ATP6V1A and ATP6V1H or ATP6V1D and ATP6V1F and ATP6V1B1 and ATP6V1E2 and ATP6V1G3 and ATP6V1H and ATP6V1A and ATP6V1C1 or ATP6V1D and ATP6V1F and ATP6V1B1 and ATP6V1G3 and ATP6V1E1 and ATP6V1C1 and ATP6V1A and ATP6V1H or ATP6V1D and ATP6V1H and ATP6V1F and ATP6V1G3 and ATP6V1C2 and ATP6V1B1 and ATP6V1E2 and ATP6V1A or ATP6V1D and ATP6V1H and ATP6V1F and ATP6V1B1 and ATP6V1G3 and ATP6V1E1 and ATP6V1A and ATP6V1C1 or ATP6V1D and ATP6V1H and ATP6V1F and ATP6V1G3 and ATP6V1E2 and ATP6V1C1 and ATP6V1A and ATP6V1B2 or ATP6V1D and ATP6V1F and ATP6V1B1 and ATP6V1G1 and ATP6V1E1 and ATP6V1A and ATP6V1H and ATP6V1C1 or ATP6V1D and ATP6V1F and ATP6V1G2 and ATP6V1C2 and ATP6V1B1 and ATP6V1E2 and ATP6V1H and ATP6V1A or ATP6V1D and ATP6V1F and ATP6V1G3 and ATP6V1H and ATP6V1E1 and ATP6V1C1 and ATP6V1A and ATP6V1B2 or ATP6V1D and ATP6V1F and ATP6V1C2 and ATP6V1G2 and ATP6V1E2 and ATP6V1H and ATP6V1A and ATP6V1B2 or ATP6V1D and ATP6V1F and ATP6V1G2 and ATP6V1B1 and ATP6V1E2 and ATP6V1H and ATP6V1A and ATP6V1C1 or ATP6V1D and ATP6V1H and ATP6V1F and ATP6V1G1 and ATP6V1E1 and ATP6V1A and ATP6V1B2 and ATP6V1C1 or ATP6V1D and ATP6V1F and ATP6V1G2 and ATP6V1B1 and ATP6V1E2 and ATP6V1A and ATP6V1H and ATP6V1C1 or ATP6V1D and ATP6V1F and ATP6V1G2 and ATP6V1B1 and ATP6V1H and ATP6V1E1 and ATP6V1C1 and ATP6V1A or ATP6V1D and ATP6V1H and ATP6V1F and ATP6V1G2 and ATP6V1E1 and ATP6V1C1 and ATP6V1A and ATP6V1B2 or ATP6V1D and ATP6V1F and ATP6V1G2 and ATP6V1H and ATP6V1E1 and ATP6V1C1 and ATP6V1A and ATP6V1B2 or ATP6V1D and ATP6V1F and ATP6V1G3 and ATP6V1E2 and ATP6V1C1 and ATP6V1A and ATP6V1H and ATP6V1B2 or ATP6V1D and ATP6V1H and ATP6V1F and ATP6V1G3 and ATP6V1E1 and ATP6V1A and ATP6V1B2 and ATP6V1C1 or ATP6V1D and ATP6V1F and ATP6V1G2 and ATP6V1C2 and ATP6V1E2 and ATP6V1A and ATP6V1H and ATP6V1B2 or ATP6V1D and ATP6V1F and ATP6V1G3 and ATP6V1E2 and ATP6V1H and ATP6V1A and ATP6V1B2 and ATP6V1C1 or ATP6V1D and ATP6V1F and ATP6V1G2 and ATP6V1E1 and ATP6V1A and ATP6V1H and ATP6V1B2 and ATP6V1C1 or ATP6V1D and ATP6V1F and ATP6V1G2 and ATP6V1B1 and ATP6V1E1 and ATP6V1A and ATP6V1H and ATP6V1C1 or ATP6V1D and ATP6V1F and ATP6V1C2 and ATP6V1E2 and ATP6V1G1 and ATP6V1H and ATP6V1A and ATP6V1B2 or ATP6V1D and ATP6V1F and ATP6V1G3 and ATP6V1B1 and ATP6V1E2 and ATP6V1C1 and ATP6V1A and ATP6V1H or ATP6V1D and ATP6V1H and ATP6V1F and ATP6V1G2 and ATP6V1B1 and ATP6V1E2 and ATP6V1A and ATP6V1C1 or ATP6V1D and ATP6V1F and ATP6V1G3 and ATP6V1E2 and ATP6V1A and ATP6V1H and ATP6V1B2 and ATP6V1C1 or ATP6V1D and ATP6V1F and ATP6V1G3 and ATP6V1B1 and ATP6V1E1 and ATP6V1C1 and ATP6V1A and ATP6V1H or ATP6V1D and ATP6V1H and ATP6V1F and ATP6V1G3 and ATP6V1C2 and ATP6V1B1 and ATP6V1E1 and ATP6V1A or ATP6V1D and ATP6V1F and ATP6V1G3 and ATP6V1H and ATP6V1E1 and ATP6V1A and ATP6V1B2 and ATP6V1C1 or ATP6V1D and ATP6V1H and ATP6V1F and ATP6V1G2 and ATP6V1E2 and ATP6V1A and ATP6V1B2 and ATP6V1C1 or ATP6V1D and ATP6V1F and ATP6V1B1 and ATP6V1E2 and ATP6V1G1 and ATP6V1H and ATP6V1A and ATP6V1C1 or ATP6V1D and ATP6V1F and ATP6V1G3 and ATP6V1H and ATP6V1E1 and ATP6V1C1 and ATP6V1A and ATP6V1B2 or ATP6V1D and ATP6V1F and ATP6V1C2 and ATP6V1G2 and ATP6V1E1 and ATP6V1A and ATP6V1H and ATP6V1B2 or ATP6V1D and ATP6V1F and ATP6V1G2 and ATP6V1B1 and ATP6V1E2 and ATP6V1C1 and ATP6V1A and ATP6V1H or ATP6V1D and ATP6V1H and ATP6V1F and ATP6V1G3 and ATP6V1C2 and ATP6V1E2 and ATP6V1A and ATP6V1B2 or ATP6V1D and ATP6V1F and ATP6V1C2 and ATP6V1B1 and ATP6V1G3 and ATP6V1H and ATP6V1E1 and ATP6V1A or ATP6V1D and ATP6V1H and ATP6V1F and ATP6V1C2 and ATP6V1B1 and ATP6V1G1 and ATP6V1E1 and ATP6V1A or ATP6V1D and ATP6V1F and ATP6V1E2 and ATP6V1G3 and ATP6V1C1 and ATP6V1A and ATP6V1H and ATP6V1B2 or ATP6V1D and ATP6V1F and ATP6V1G1 and ATP6V1E1 and ATP6V1A and ATP6V1H and ATP6V1B2 and ATP6V1C1 or ATP6V1D and ATP6V1H and ATP6V1F and ATP6V1G2 and ATP6V1B1 and ATP6V1E1 and ATP6V1A and ATP6V1C1 or ATP6V1D and ATP6V1F and ATP6V1G2 and ATP6V1C2 and ATP6V1B1 and ATP6V1H and ATP6V1E1 and ATP6V1A or ATP6V1D and ATP6V1F and ATP6V1E2 and ATP6V1G1 and ATP6V1C1 and ATP6V1A and ATP6V1H and ATP6V1B2 or ATP6V1D and ATP6V1F and ATP6V1B1 and ATP6V1E2 and ATP6V1G1 and ATP6V1A and ATP6V1H and ATP6V1C1 or ATP6V1D and ATP6V1F and ATP6V1G2 and ATP6V1E2 and ATP6V1H and ATP6V1C1 and ATP6V1A and ATP6V1B2 or ATP6V1D and ATP6V1H and ATP6V1F and ATP6V1C2 and ATP6V1G2 and ATP6V1B1 and ATP6V1E1 and ATP6V1A or ATP6V1D and ATP6V1H and ATP6V1F and ATP6V1E2 and ATP6V1G3 and ATP6V1C1 and ATP6V1A and ATP6V1B2 or ATP6V1D and ATP6V1F and ATP6V1B1 and ATP6V1G3 and ATP6V1E1 and ATP6V1A and ATP6V1H and ATP6V1C1 or ATP6V1D and ATP6V1H and ATP6V1F and ATP6V1E2 and ATP6V1G1 and ATP6V1C1 and ATP6V1A and ATP6V1B2 or ATP6V1D and ATP6V1F and ATP6V1G2 and ATP6V1E1 and ATP6V1C1 and ATP6V1A and ATP6V1H and ATP6V1B2 or ATP6V1D and ATP6V1F and ATP6V1G1 and ATP6V1H and ATP6V1E1 and ATP6V1C1 and ATP6V1A and ATP6V1B2 or ATP6V1D and ATP6V1H and ATP6V1F and ATP6V1G2 and ATP6V1B1 and ATP6V1E1 and ATP6V1C1 and ATP6V1A or ATP6V1D and ATP6V1F and ATP6V1G3 and ATP6V1B1 and ATP6V1E2 and ATP6V1A and ATP6V1H and ATP6V1C1 or ATP6V1D and ATP6V1F and ATP6V1G3 and ATP6V1C2 and ATP6V1E1 and ATP6V1A and ATP6V1H and ATP6V1B2 or ATP6V1D and ATP6V1F and ATP6V1G2 and ATP6V1E2 and ATP6V1A and ATP6V1H and ATP6V1B2 and ATP6V1C1 or ATP6V1D and ATP6V1F and ATP6V1G2 and ATP6V1C2 and ATP6V1E2 and ATP6V1H and ATP6V1A and ATP6V1B2 or ATP6V1D and ATP6V1F and ATP6V1B1 and ATP6V1E2 and ATP6V1G1 and ATP6V1H and ATP6V1C1 and ATP6V1A or ATP6V1D and ATP6V1H and ATP6V1F and ATP6V1C2 and ATP6V1G3 and ATP6V1E1 and ATP6V1A and ATP6V1B2 or ATP6V1D and ATP6V1H and ATP6V1F and ATP6V1C2 and ATP6V1G2 and ATP6V1B1 and ATP6V1E2 and ATP6V1A or ATP6V1D and ATP6V1F and ATP6V1G2 and ATP6V1E1 and ATP6V1A and ATP6V1H and ATP6V1B2 and ATP6V1C1 or ATP6V1D and ATP6V1F and ATP6V1G2 and ATP6V1C2 and ATP6V1B1 and ATP6V1E2 and ATP6V1A and ATP6V1H or ATP6V1D and ATP6V1F and ATP6V1C2 and ATP6V1G1 and ATP6V1H and ATP6V1E1 and ATP6V1A and ATP6V1B2 or ATP6V1D and ATP6V1F and ATP6V1C2 and ATP6V1G2 and ATP6V1B1 and ATP6V1E2 and ATP6V1A and ATP6V1H or ATP6V1D and ATP6V1H and ATP6V1F and ATP6V1C2 and ATP6V1G2 and ATP6V1E2 and ATP6V1A and ATP6V1B2 or ATP6V1D and ATP6V1F and ATP6V1B1 and ATP6V1E2 and ATP6V1G3 and ATP6V1H and ATP6V1C1 and ATP6V1A or ATP6V1D and ATP6V1F and ATP6V1C2 and ATP6V1G2 and ATP6V1H and ATP6V1E1 and ATP6V1A and ATP6V1B2 or ATP6V1D and ATP6V1F and ATP6V1G2 and ATP6V1C2 and ATP6V1B1 and ATP6V1E1 and ATP6V1A and ATP6V1H or ATP6V1D and ATP6V1H and ATP6V1F and ATP6V1G2 and ATP6V1E1 and ATP6V1C1 and ATP6V1A and ATP6V1B2 or ATP6V1D and ATP6V1F and ATP6V1E2 and ATP6V1G1 and ATP6V1H and ATP6V1A and ATP6V1B2 and ATP6V1C1 or ATP6V1D and ATP6V1F and ATP6V1G2 and ATP6V1E2 and ATP6V1H and ATP6V1C1 and ATP6V1A and ATP6V1B2 or ATP6V1D and ATP6V1F and ATP6V1G2 and ATP6V1B1 and ATP6V1E2 and ATP6V1H and ATP6V1A and ATP6V1C1 or ATP6V1D and ATP6V1F and ATP6V1G2 and ATP6V1B1 and ATP6V1E2 and ATP6V1H and ATP6V1C1 and ATP6V1A or ATP6V1D and ATP6V1F and ATP6V1B1 and ATP6V1E2 and ATP6V1G3 and ATP6V1C1 and ATP6V1A and ATP6V1H or ATP6V1D and ATP6V1F and ATP6V1G2 and ATP6V1C2 and ATP6V1E1 and ATP6V1A and ATP6V1H and ATP6V1B2 or ATP6V1D and ATP6V1F and ATP6V1E2 and ATP6V1G1 and ATP6V1H and ATP6V1C1 and ATP6V1A and ATP6V1B2 or ATP6V1D and ATP6V1F and ATP6V1G3 and ATP6V1C2 and ATP6V1E2 and ATP6V1H and ATP6V1A and ATP6V1B2 or ATP6V1D and ATP6V1F and ATP6V1B1 and ATP6V1E2 and ATP6V1G1 and ATP6V1C1 and ATP6V1A and ATP6V1H or ATP6V1D and ATP6V1F and ATP6V1B1 and ATP6V1G1 and ATP6V1E1 and ATP6V1C1 and ATP6V1A and ATP6V1H or ATP6V1D and ATP6V1H and ATP6V1F and ATP6V1G2 and ATP6V1C2 and ATP6V1B1 and ATP6V1E1 and ATP6V1A or ATP6V1D and ATP6V1F and ATP6V1C2 and ATP6V1B1 and ATP6V1E2 and ATP6V1G1 and ATP6V1A and ATP6V1H or ATP6V1D and ATP6V1F and ATP6V1G3 and ATP6V1C2 and ATP6V1B1 and ATP6V1E1 and ATP6V1A and ATP6V1H or ATP6V1D and ATP6V1F and ATP6V1G2 and ATP6V1B1 and ATP6V1E1 and ATP6V1A and ATP6V1H and ATP6V1C1 or ATP6V1D and ATP6V1H and ATP6V1F and ATP6V1G2 and ATP6V1E1 and ATP6V1A and ATP6V1B2 and ATP6V1C1 or ATP6V1D and ATP6V1H and ATP6V1F and ATP6V1B1 and ATP6V1E2 and ATP6V1G3 and ATP6V1A and ATP6V1C1 or ATP6V1D and ATP6V1F and ATP6V1G2 and ATP6V1E2 and ATP6V1A and ATP6V1H and ATP6V1B2 and ATP6V1C1 or ATP6V1D and ATP6V1H and ATP6V1F and ATP6V1C2 and ATP6V1B1 and ATP6V1E2 and ATP6V1G3 and ATP6V1A or ATP6V1D and ATP6V1H and ATP6V1F and ATP6V1G3 and ATP6V1B1 and ATP6V1E2 and ATP6V1A and ATP6V1C1 or ATP6V1D and ATP6V1F and ATP6V1E2 and ATP6V1G3 and ATP6V1A and ATP6V1H and ATP6V1B2 and ATP6V1C1 or ATP6V1D and ATP6V1F and ATP6V1G2 and ATP6V1B1 and ATP6V1E2 and ATP6V1C1 and ATP6V1A and ATP6V1H or ATP6V1D and ATP6V1H and ATP6V1F and ATP6V1C2 and ATP6V1B1 and ATP6V1G3 and ATP6V1E1 and ATP6V1A or ATP6V1D and ATP6V1H and ATP6V1F and ATP6V1B1 and ATP6V1G1 and ATP6V1E1 and ATP6V1A and ATP6V1C1 or ATP6V1D and ATP6V1H and ATP6V1F and ATP6V1G3 and ATP6V1E1 and ATP6V1A and ATP6V1B2 and ATP6V1C1 or ATP6V1D and ATP6V1F and ATP6V1C2 and ATP6V1B1 and ATP6V1G1 and ATP6V1H and ATP6V1E1 and ATP6V1A or ATP6V1D and ATP6V1F and ATP6V1B1 and ATP6V1E2 and ATP6V1G3 and ATP6V1A and ATP6V1H and ATP6V1C1 or ATP6V1D and ATP6V1F and ATP6V1C2 and ATP6V1B1 and ATP6V1E2 and ATP6V1G3 and ATP6V1A and ATP6V1H or ATP6V1D and ATP6V1H and ATP6V1F and ATP6V1G3 and ATP6V1B1 and ATP6V1E1 and ATP6V1C1 and ATP6V1A or ATP6V1D and ATP6V1F and ATP6V1G2 and ATP6V1B1 and ATP6V1E1 and ATP6V1C1 and ATP6V1A and ATP6V1H or ATP6V1D and ATP6V1H and ATP6V1F and ATP6V1G2 and ATP6V1C2 and ATP6V1E1 and ATP6V1A and ATP6V1B2 or ATP6V1D and ATP6V1F and ATP6V1B1 and ATP6V1G3 and ATP6V1H and ATP6V1E1 and ATP6V1C1 and ATP6V1A).
- Choline phosphate C5H13NO4P [lysosome] -> Choline phosphate C5H13NO4P [cytosol]. Choline phosphate intracellular transport, no gene assigned.
- 7,8-Dihydrofolate [lysosome] -> 7,8-Dihydrofolate [cytosol]. Dihydrofolate reversible lysosomal transport, no gene assigned.
- D-Glucuronate [lysosome] + H+ [lysosome] -> D-Glucuronate [cytosol] + H+ [cytosol]. Glucuronate transport into lysososme, encoded by SLC17A5.
- glu-L [lysosome] -> glu-L [cytosol]. Glutamate transport, lysosomal, no gene assigned.
- H2O [cytosol] -> H2O [lysosome]. H2O transport, lysosomal, no gene assigned.
- Hyaluronan [extracellular space] -> Hyaluronan [lysosome]. Hyaluronan transport, extracellular to lysosome (EC 3.2.1.35), no gene assigned.
- Rtotal c [lysosome] -> Rtotal c [cytosol]. Fatty acid intracellular transport, no gene assigned.
- Sphingosine cytosol [lysosome] -> Sphingosine cytosol [cytosol]. Sphingosine intracellular transport, no gene assigned.
- Sphingomyelin (homo sapiens) [cytosol] -> Sphingomyelin (homo sapiens) [lysosome]. Sphingomyelin intracellular transport, no gene assigned.
- 5,6,7,8-Tetrahydrofolate [lysosome] -> 5,6,7,8-Tetrahydrofolate [cytosol]. 5,6,7,8-Tetrahydrofolate transport, diffusion, lysosomal, no gene assigned.

Genes: ATP6V0A4, ATP6V0B, ATP6V0C, ATP6V0E1, ATP6V0D2, ATP6V0D1, ATP6V0A1, TCIRG1, ATP6V0A2, ATP6V1D, ATP6V1F, ATP6V1C2, ATP6V1G1, ATP6V1E1, ATP6V1A, ATP6V1H, ATP6V1B2, ATP6V1G3, ATP6V1B1, ATP6V1E2, ATP6V1G2, ATP6V1C1, SLC17A5